1386968.3 (emmamglass/PATHGENN): Fatty Acid Degradation
Organism: Francisella tularensis subsp. novicida PA10-7858
9 reactions and 7 genes.
The model file names no subsystems; reactions are grouped by the subsystem or pathway that their identifiers have in BiGG, VMH, KEGG or MetaCyc, so a group may be only a fragment of its pathway.
Identifiers like fcf:FNFX1_0402 are KEGG genes, often of other species, which seem to stand in for this genome's matching genes.

- 1-Alcohol + NAD ⇌ RCHO + NADH + H+ in the cytosol. primary_alcohol:NAD+ oxidoreductase (EC 1.1.1.1, 1.1.1.71), encoded by fcf:FNFX1_0402 or efa:EF0111.
- H2O + NAD + RCHO ⇌ Fatty acid + NADH + 2 H+ in the cytosol. Aldehyde:NAD+ oxidoreductase (EC 1.2.1.3, 1.2.1.5), encoded by ftn:FTN_0963 or sld:T261_0279.
- FAD + Butyryl-CoA ⇌ Crotonyl-CoA + FADH2 in the cytosol. Butanoyl-CoA:oxygen 2-oxidoreductase (EC 1.3.3.6, 1.3.8.1, 1.3.99.-), encoded by ftn:FTN_1437.
- Crotonyl-CoA + H2O ⇌ (S)-3-Hydroxybutyryl-CoA in the cytosol. Probable Enoyl-Coa Hydratase/Isomerase (EC 4.2.1.-, 4.2.1.17, 4.2.1.55), encoded by dex:HWD60_13890.
- NAD + (S)-3-Hydroxybutyryl-CoA ⇌ Acetoacetyl-CoA + NADH + H+ in the cytosol. Long-Chain-3-Hydroxyacyl-Coa Dehydrogenase (EC 1.1.1.211, 1.1.1.35), encoded by ftn:FTN_1438.
- FAD + H+ + Glutaryl-CoA ⇌ CO2 + Crotonyl-CoA + FADH2 in the cytosol. Glutaryl-CoA:(acceptor) 2,3-oxidoreductase (decarboxylating) (EC 1.3.99.7), no gene assigned.
- FADH2 + (2E)-Dodecenoyl-CoA → FAD + Lauroyl-CoA in the cytosol. Lauroyl-CoA:(acceptor) 2,3-oxidoreductase (EC 1.3.3.6, 1.3.99.-, 1.3.99.13), encoded by ftn:FTN_1437.
- FADH2 + (2E)-Octenoyl-CoA → FAD + Octanoyl-CoA in the cytosol. Octanoyl-CoA:oxygen 2-oxidoreductase (EC 1.3.3.6, 1.3.99.-, 1.3.99.13), encoded by ftn:FTN_1437.
- FADH2 + (2E)-Decenoyl-CoA → FAD + Decanoyl-CoA in the cytosol. Decanoyl-CoA:(acceptor) 2,3-oxidoreductase (EC 1.3.3.6, 1.3.99.-, 1.3.99.13), encoded by ftn:FTN_1437.